Inositol phosphate metabolism in Coprococcus sp. 2789STDY5608819 / [Clostridium] sp. CAG:264 (metagenomic species pangenome msp_0133)
Subsystem of Gut microbiome atlas model msp_0133, a genome-scale metabolic model of Coprococcus sp. 2789STDY5608819 / [Clostridium] sp. CAG:264 (metagenomic species pangenome msp_0133). It holds 4 reactions.
The model file names no subsystems; reactions are grouped by the subsystem or pathway that their identifiers have in BiGG, VMH, KEGG or MetaCyc, so a group may be only a fragment of its pathway.

1. myo-Inositol 1-phosphate phosphahydrolase (rxn00881), EC 3.1.3.25
   H2O + Inositol 1-phosphate -> Phosphate + H+ + L-Inositol  (cytosol)

2. myo-Inositol 4-phosphate phosphahydrolase (rxn00882), EC 3.1.3.25
   H2O + Inositol 4-phosphate -> Phosphate + H+ + L-Inositol  (cytosol)

3. 2,4,6/3,5-Pentahydroxycyclohexanone hydro-lyase (rxn02007), EC 4.2.1.44
   2-Inosose -> H2O + DKDI  (cytosol)

4. rxn12147, EC 3.7.1.-, 3.7.1.22
   H2O + DKDI -> H+ + 5-Deoxy glucuronic acid  (cytosol)